AGORA2 Pseudomonas psychrophila HA 4: Benzoate degradation
Organism: Pseudomonas psychrophila HA 4
4 reactions and 6 genes.
Reactions are grouped by the subsystem they have in other AGORA2 strains.

reaction | equation | compartment | EC | gene rule | PMID
protocatechuate 3,4-dioxygenase | Protocatechuate + O2 => 3-Carboxy-cis,cis-muconate + 2 H+ | cytoplasm | 1.13.11.3 | B347_RS0122420 or B347_RS0122425 | -
2-Carboxy-2,5-dihydro-5-oxofuran-2-acetate lyase (decyclizing) | 2-Carboxy-2,5-dihydro-5-oxofuran-2-acetate <=> 3-Carboxy-cis,cis-muconate + H+ | cytoplasm | 5.5.1.2 | B347_RS0117895 | -
4-carboxymuconolactone decarboxylase | 2-Carboxy-2,5-dihydro-5-oxofuran-2-acetate + H+ => 5-Oxo-4,5-dihydrofuran-2-acetate + CO2 | cytoplasm | 4.1.1.44 | B347_RS0106325 or B347_RS0117905 | -
3-oxoadipate enol-lactone hydrolase | 5-Oxo-4,5-dihydrofuran-2-acetate + H2O => 3-Oxoadipate + H+ | cytoplasm | 3.1.1.24 | B347_RS0117900 | -

Genes: B347_RS0122420, B347_RS0122425, B347_RS0106325, B347_RS0117905, B347_RS0117900, B347_RS0117895